# Tuberculosis - Mycobacterium tuberculosis H37Ra
KEGG pathway mra05152
Organism: Mycobacterium tuberculosis H37Ra (Prokaryotes > Bacteria > Actinomycetota > Mycobacterium)
Genes are placed on KEGG's reference pathway by orthology. The organism may not use every step.
Class: Human Diseases > Infectious disease: bacterial

[Interactions and regulation (reference wiring, genes placed by orthology)]
  MRA_3351 [sapM] inhibits 1-Phosphatidyl-1D-myo-inositol 3-phosphate by dephosphorylation.

[Genes]
  MRA_3858: hypothetical protein [K14952]
  lpqH (MRA_3801): lipoprotein LpqH [K14953]
  lprG (MRA_1420): lipoprotein LprG [K14954]
  lprA (MRA_1278): putative lipoprotein LprA [K14955]
  pstS3 (MRA_0936): phosphate ABC transporter substrate-binding protein PstS3 [K02040]
  pstS2 (MRA_0940): phosphate ABC transporter substrate-binding protein PstS2 [K02040]
  pstS1 (MRA_0942): phosphate ABC transporter substrate-binding protein PstS1 [K02040]
  dnaK (MRA_0359): molecular chaperone DnaK [K04043]
  groEL1 (MRA_0445): chaperonin GroEL [K04077; EC 5.6.1.7]
  groEL2 (MRA_3457): chaperonin GroEL [K04077; EC 5.6.1.7]
  MRA_0296: PE family protein [K14956]
  esxH (MRA_0297): antigen Esxh [K14956]
  esxV1 (MRA_1045): putative esat-6 like protein EsxV [K14956]
  esxJ (MRA_1046): esat-6 like protein EsxJ [K14956]
  esxK (MRA_1206): esat-6 like protein EsxK [K14956]
  esxL (MRA_1207): putative esat-6 like protein EsxL [K14956]
  esxN (MRA_1806): putative esat-6 like protein EsxN [K14956]
  esxO (MRA_2366): putative esat-6 like protein EsxO [K14956]
  esxP (MRA_2367): putative esat-6 like protein EsxP [K14956]
  MRA_2375: putative esat-6 like protein [K14956]
  esxQ (MRA_3047): esat-6 like protein EsxQ [K14956]
  esxR (MRA_3050): secreted esat-6 like protein EsxR [K14956]
  MRA_3051: PE family protein [K14956]
  esxT (MRA_3485): esat-6 like protein EsxT [K14956]
  esxU (MRA_3486): esat-6 like protein EsxU [K14956]
  esxV2 (MRA_3655): putative esat-6 like protein EsxV [K14956]
  esxW (MRA_3656): putative esat-6 like protein EsxW [K14956]
  esxB (MRA_3913): antigen EsxB [K14956]
  esxA (MRA_3914): early secretory antigenic target EsxA [K14956]
  esxC (MRA_3929): esat-6 like protein EsxC [K14956]
  esxD (MRA_3930): putative esat-6 like protein EsxD [K14956]
  esxE (MRA_3943): putative esat-6 like protein EsxE [K14956]
  esxF (MRA_3944): putative esat-6 like protein EsxF [K14956]
  MRA_3351: putative acid phosphatase [K21302; EC 3.1.3.64]
  pknG (MRA_0416): serine/threonine protein kinase [K14949; EC 2.7.11.1]
